# Cardiolipin Biosynthesis CL(20:4(5Z,8Z,11Z,14Z)/16:0/20:5(5Z,8Z,11Z,14Z,17Z)/18:0) (SMP0681989)

Organism: Rattus norvegicus
Category: Metabolite Pathway / Metabolic
Propagated by homology from SMP023359

## Description
Cardiolipin (CL) is an important component of the inner mitochondrial membrane where it constitutes about 20% of the total lipid composition. It is essential for the optimal function of numerous enzymes that are involved in mitochondrial energy metabolism (Wikipedia). Cardiolipin biosynthesis occurs mainly in the mitochondria, but there also exists an alternative synthesis route for CDP-diacylglycerol that takes place in the endoplasmic reticulum. This second route may supplement this pathway. All membrane-localized enzymes are coloured dark green in the image. First, dihydroxyacetone phosphate (or glycerone phosphate) from glycolysis is used by the cytosolic enzyme glycerol-3-phosphate dehydrogenase [NAD(+)] to synthesize sn-glycerol 3-phosphate. Second, the mitochondrial outer membrane enzyme glycerol-3-phosphate acyltransferase esterifies an acyl-group to the sn-1 position of sn-glycerol 3-phosphate to form 1-acyl-sn-glycerol 3-phosphate (lysophosphatidic acid or LPA). Third, the enzyme 1-acyl-sn-glycerol-3-phosphate acyltransferase converts LPA into phosphatidic acid (PA or 1,2-diacyl-sn-glycerol 3-phosphate) by esterifying an acyl-group to the sn-2 position of the glycerol backbone. PA is then transferred to the inner mitochondrial membrane to continue cardiolipin synthesis. Fourth, magnesium-dependent phosphatidate cytidylyltransferase catalyzes the conversion of PA into CDP-diacylglycerol. Fifth, CDP-diacylglycerol--glycerol-3-phosphate 3-phosphatidyltransferase synthesizes phosphatidylglycerophosphate (PGP). Sixth, phosphatidylglycerophosphatase and protein-tyrosine phosphatase dephosphorylates PGP to form phosphatidylglycerol (PG). Last, cardiolipin synthase catalyzes the synthesis of cardiolipin by transferring a phosphatidyl group from a second CDP-diacylglycerol to PG. It requires a divalent metal cation cofactor.

## References
PMID 15057822, PMID 22673903, PMID 15489334, PMID 15632090